AGORA2 Clostridium botulinum Ba4 str 657: genome-scale metabolic model of Clostridium botulinum Ba4 str 657 (version 2.01)
AGORA2 reconstructs the metabolism of human-associated microbes: drafts from KBase/ModelSEED refined with the DEMETER pipeline (Heinken et al. 2023, PMID 36658342).

The model has 1663 reactions, 1611 metabolites and 1266 genes. Metabolites by compartment: cytosol 1443, extracellular space 168.

Subsystems (reactions, genes):
- Glycerophospholipid metabolism: 200, 65
- Transport, extracellular: 182, 183
- Exchange/demand reaction: 182, 140
- Fatty acid synthesis: 107, 8
- Cell wall biosynthesis: 63, 40
- Nucleotide interconversion: 59, 62
- Xenobiotics metabolism: 45, 30
- Glycolysis/gluconeogenesis: 34, 41
- Arginine and proline metabolism: 32, 59
- Vitamin B12 metabolism: 31, 25
- Folate metabolism: 28, 31
- Methionine and cysteine metabolism: 23, 33
- Glycine, serine, alanine, and threonine metabolism: 22, 33
- Pyrimidine synthesis: 22, 20
- Pyruvate metabolism: 21, 38
- NAD metabolism: 20, 20
- Pyrimidine catabolism: 20, 26
- Starch and sucrose metabolism: 19, 14
- Purine catabolism: 18, 32
- Peptide metabolism: 18, 9
- Flavonoid, isoflavonoid, and polyphenol metabolism: 17, 15
- Phenylalanine metabolism: 17, 25
- Ubiquinone and other terpenoid-quinone biosynthesis: 16, 2
- Fatty acid oxidation: 16, 14
- Aminosugar metabolism: 16, 31
- Terpenoid backbone biosynthesis: 16, 14
- Histidine metabolism: 15, 17
- Fructose and mannose metabolism: 14, 21
- Reactions with no subsystem: 14, 20
- Pentose phosphate pathway: 14, 21
- Citric acid cycle: 13, 13
- Vitamin B6 metabolism: 13, 15
- Miscellaneous: 13, 15
- Vitamin B2 metabolism: 13, 16
- CoA synthesis: 12, 12
- Tryptophan metabolism: 12, 13
- Pentose and glucuronate interconversions: 12, 19
- Alanine and aspartate metabolism: 12, 22
- Thiamine metabolism: 12, 22
- Lysine metabolism: 11, 16
- Butanoate metabolism: 11, 16
- Valine, leucine, and isoleucine metabolism: 11, 8
- Purine synthesis: 11, 12
- Glutamate metabolism: 11, 19
- Propanoate metabolism: 10, 19
- Tyrosine metabolism: 10, 26
- Beta-alanine metabolism: 9, 14
- Urea cycle: 7, 13
- Heme synthesis: 7, 6
- Galactose metabolism: 7, 10
- Glyoxylate and dicarboxylate metabolism: 7, 10
- Aminobenzoate degradation: 6, 7
- Drug metabolism: 6, 8
- Sulfur metabolism: 5, 18
- Nucleotide sugar metabolism: 5, 10
- Glutathione metabolism: 5, 11
- Biotin metabolism: 5, 6
- Benzoate degradation: 5, 6
- Cholesterol metabolism: 5, 5
- Nucleotide salvage pathway: 4, 10
- Tetrahydrobiopterin metabolism: 4, 4
- Others: 4, 6
- Inositol phosphate metabolism: 4, 5
- O-glycan degradation: 4, 1
- Vitamin A metabolism: 4, 6
- Selenoamino acid metabolism: 4, 7
- Zeatin biosynthesis: 3, 3
- Fluorobenzoate degradation: 3, 1
- Plant polysaccharide degradation: 3, 5
- Bile acid metabolism: 3, 26
- Methane metabolism: 3, 2
- Xylene degradation: 3, 2
- Cyanoamino acid metabolism: 2, 8
- Tropane, piperidine and pyridine alkaloid biosynthesis: 2, 3
- Lipopolysaccharide biosynthesis: 2, 4
- N-glycan degradation: 2, 1
- Atrazine degradation: 2, 7
- Polyketide sugar unit biosynthesis: 2, 3
- Vitamin C metabolism: 2, 1
- Squalene and cholesterol synthesis: 2, 3
- tRNA Charging: 2, 1
- Bile acid synthesis: 2, 5
- Naphthalene degradation: 2, 4
- Biosynthesis of siderophore group nonribosomal peptides: 2, 4
- Taurine and hypotaurine metabolism: 2, 8
- Histone phosphorylation: 2, 4
- Limonene and pinene degradation: 2, 2
- Isoquinoline alkaloid biosynthesis: 2, 4
- ROS detoxification: 2, 7
- Steroid metabolism: 1, 1
- Polycyclic aromatic hydrocarbon degradation: 1, 1
- Indole alkaloid biosynthesis: 1, 1
- Caffeine metabolism: 1, 1
- Toluene degradation: 1, 1
- Nicotine degradation: 1, 1
- Ascorbate and aldarate metabolism: 1, 2
- Geraniol degradation: 1, 2
- Nitrogen metabolism: 1, 2
- Primary amine metabolism: 1, 4
- Chloroalkane and chloroalkene degradation: 1, 1
- Oxalate metabolism: 1, 1
- Oxidative phosphorylation: 1, 2
- Lipoate metabolism: 1, 2
- Carbon fixation in photosynthetic organisms: 1, 3
- Unassigned: 1, 3